putrescine degradation V in an organism or community that the file does not name
Subsystem of Andres (Talon-Jost/SynCom), a genome-scale metabolic model of an organism or community that the file does not name. It holds 3 reactions and 24 genes.

- 2 H+ + NADH + beta-Alanine <=> H2O + NAD + 3-Aminopropanal in the cytosol. 3-aminopropanal:NAD+ oxidoreductase (EC 1.2.1.19, 1.5.1.35), encoded by gnl_DSMZ_unitig_0_quiver_consensus_1266793_1265372 or gnl_DSMZ_unitig_0_quiver_consensus_1271596_1270181 or gnl_DSMZ_unitig_0_quiver_consensus_2336076_2337554 or gnl_DSMZ_unitig_0_quiver_consensus_240730_242166 or gnl_DSMZ_unitig_0_quiver_consensus_2675802_2677316 or gnl_DSMZ_unitig_0_quiver_consensus_3129301_3130752 or gnl_DSMZ_unitig_0_quiver_consensus_3474489_3475952 or gnl_DSMZ_unitig_0_quiver_consensus_3929091_3930542 or gnl_DSMZ_unitig_0_quiver_consensus_398703_397282 or gnl_DSMZ_unitig_0_quiver_consensus_4062040_4060589 or gnl_DSMZ_unitig_0_quiver_consensus_4098407_4096932 or gnl_DSMZ_unitig_0_quiver_consensus_4192410_4190968 or gnl_DSMZ_unitig_0_quiver_consensus_4339104_4340543 or gnl_DSMZ_unitig_0_quiver_consensus_5575875_5574460 or gnl_DSMZ_unitig_0_quiver_consensus_5932850_5931411 or gnl_DSMZ_unitig_0_quiver_consensus_6231957_6233459 or gnl_DSMZ_unitig_0_quiver_consensus_6529508_6530965 or gnl_DSMZ_unitig_0_quiver_consensus_6630116_6631471 or gnl_DSMZ_unitig_0_quiver_consensus_6859512_6858040.
- H2O + NAD + 4-Aminobutanal => 2 H+ + NADH + GABA in the cytosol. 4-aminobutanal:NAD+ 1-oxidoreductase (EC 1.2.1.19, 1.5.1.35), encoded by gnl_DSMZ_unitig_0_quiver_consensus_1266793_1265372 or gnl_DSMZ_unitig_0_quiver_consensus_1271596_1270181 or gnl_DSMZ_unitig_0_quiver_consensus_2336076_2337554 or gnl_DSMZ_unitig_0_quiver_consensus_240730_242166 or gnl_DSMZ_unitig_0_quiver_consensus_2675802_2677316 or gnl_DSMZ_unitig_0_quiver_consensus_3129301_3130752 or gnl_DSMZ_unitig_0_quiver_consensus_3474543_3475964 or gnl_DSMZ_unitig_0_quiver_consensus_3929091_3930542 or gnl_DSMZ_unitig_0_quiver_consensus_398718_397255 or gnl_DSMZ_unitig_0_quiver_consensus_4062040_4060589 or gnl_DSMZ_unitig_0_quiver_consensus_4098407_4096932 or gnl_DSMZ_unitig_0_quiver_consensus_4192410_4190968 or gnl_DSMZ_unitig_0_quiver_consensus_4339104_4340543 or gnl_DSMZ_unitig_0_quiver_consensus_5575875_5574460 or gnl_DSMZ_unitig_0_quiver_consensus_5932829_5931387 or gnl_DSMZ_unitig_0_quiver_consensus_6231957_6233459 or gnl_DSMZ_unitig_0_quiver_consensus_6529508_6530965 or gnl_DSMZ_unitig_0_quiver_consensus_6630116_6631471 or gnl_DSMZ_unitig_0_quiver_consensus_6859512_6858040.
- 2 H2O + NAD + 1-Pyrroline => 2 H+ + NADH + GABA in the cytosol. 1-pyrroline dehydrogenase (EC 1.2.1.19, 1.5.1.35), encoded by gnl_DSMZ_unitig_0_quiver_consensus_1266793_1265372 or gnl_DSMZ_unitig_0_quiver_consensus_1271596_1270181 or gnl_DSMZ_unitig_0_quiver_consensus_2336076_2337554 or gnl_DSMZ_unitig_0_quiver_consensus_240730_242166 or gnl_DSMZ_unitig_0_quiver_consensus_2675802_2677316 or gnl_DSMZ_unitig_0_quiver_consensus_3129301_3130752 or gnl_DSMZ_unitig_0_quiver_consensus_3474543_3475964 or gnl_DSMZ_unitig_0_quiver_consensus_3929091_3930542 or gnl_DSMZ_unitig_0_quiver_consensus_398718_397255 or gnl_DSMZ_unitig_0_quiver_consensus_4098407_4096932 or gnl_DSMZ_unitig_0_quiver_consensus_4192404_4190944 or gnl_DSMZ_unitig_0_quiver_consensus_4339104_4340543 or gnl_DSMZ_unitig_0_quiver_consensus_5575893_5574448 or gnl_DSMZ_unitig_0_quiver_consensus_5932829_5931387 or gnl_DSMZ_unitig_0_quiver_consensus_6231957_6233459 or gnl_DSMZ_unitig_0_quiver_consensus_6529508_6530965 or gnl_DSMZ_unitig_0_quiver_consensus_6859512_6858040.